iCN718 strain model 470.3362: genome-scale metabolic model of Acinetobacter baumannii strain 470.3362
A strain model derived from iCN718 by gene presence; gene names are those of the reference strain.

The model has 1010 reactions, 888 metabolites and 693 genes. Metabolites by compartment: cytosol 767, extracellular space 119, periplasm 1, endoplasmic reticulum 1.

Subsystems (reactions, genes):
- Extracellular exchange: 119, 0
- Reactions with no subsystem: 67, 29
- Purine metabolism: 41, 28
- Pyrimidine metabolism: 27, 15
- Phenylalanine, tyrosine and tryptophan biosynthesis: 25, 26
- Glycerophospholipid metabolism: 24, 30
- Glycine, serine and threonine metabolism: 20, 36
- Urea cycle and metabolism of amino groups: 20, 25
- Porphyrin and chlorophyll metabolism: 20, 13
- Pyruvate metabolism: 19, 28
- Arginine and proline metabolism: 18, 13
- Histidine metabolism: 18, 28
- Nicotinate and nicotinamide metabolism: 18, 16
- Glycolysis/ Gluconeogenesis: 17, 30
- Tyrosine metabolism: 17, 39
- Ubiquinone biosynthesis: 16, 8
- Butanoate metabolism: 15, 42
- Valine, leucine and isoleucine biosynthesis: 14, 15
- Purine metabolism (De novo): 14, 15
- Valine, leucine and isoleucine degradation: 14, 28
- Folate biosynthesis: 14, 13
- Nitrogen metabolism: 13, 15
- Lipopolysaccharide biosynthesis: 13, 13
- Cysteine metabolism: 12, 10
- TCA cycle: 11, 17
- Pentose phosphate pathway: 11, 11
- Methionine metabolism: 11, 11
- Lysine biosynthesis: 11, 14
- Tryptophan metabolism: 11, 18
- Peptidoglycan biosynthesis: 11, 9
- Vitamin B6 metabolism: 11, 7
- Pantothenate and CoA biosynthesis: 11, 10
- Propanoate metabolism: 10, 24
- Biosynthesis of steroids: 10, 7
- Phenylalanine metabolism: 10, 27
- Riboflavin metabolism: 10, 8
- Aminosugars metabolism: 9, 7
- Glyoxylate and dicarboxylate metabolism: 9, 10
- Fatty acid metabolism: 9, 14
- Thiamine metabolism: 9, 8
- One carbon pool by folate: 9, 7
- Pyrimidine metabolism (De novo): 8, 7
- Alanine and aspartate metabolism: 8, 10
- Intracellular demand: 8, 0
- Oxidative phosphorylation: 7, 30
- Glycerolipid metabolism: 7, 10
- Glutamate metabolism: 7, 13
- Selenoamino acid metabolism: 7, 8
- Fructose and mannose metabolism: 6, 16
- Sulfur metabolism: 6, 6
- Biotin metabolism: 6, 5
- Nucleotide sugars metabolism: 5, 1
- beta-Alanine metabolism: 5, 7
- Glutathione metabolism: 5, 8
- Lysine degradation: 5, 4
- Fatty acid biosynthesis: 4, 16
- Starch and sucrose metabolism: 3, 2
- Aminophosphonate metabolism: 3, 5
- FUM transport: 3, 3
- ALA transport: 3, 1
- ARG transport: 3, 1
- ASN transport: 3, 0
- GLN transport: 3, 0
- GLU transport: 3, 6
- GLY transport: 3, 0
- PRO transport: 3, 4
- Galactose metabolism: 2, 2
- D-Glutamine and D-glutamate metabolism: 2, 4
- D-Alanine metabolism: 2, 3
- Biomass and maintenance functions: 2, 0
- MAL transport: 2, 2
- SUCC transport: 2, 1
- ASP transport: 2, 5
- CYS transport: 2, 0
- HIS transport: 2, 4
- ILE transport: 2, 1
- LEU transport: 2, 1
- LYS transport: 2, 5
- MET transport: 2, 6
- PHE transport: 2, 4
- SER transport: 2, 0
- THR transport: 2, 0
- TYR transport: 2, 3
- VAL transport: 2, 1
- Cyanoamino acid metabolism: 2, 1
- Transport, Extracellular: 2, 2
- Pentose and glucuronate interconversions: 1, 1
- Ascorbate and aldarate metabolism: 1, 4
- Inositol metabolism: 1, 2
- Taurine and hypotaurine metabolism: 1, 1
- Coenzymes and prosthetic groups: 1, 2
- IMAL transport: 1, 0
- FRU transport: 1, 0
- GLC transport: 1, 0
- GLUC transport: 1, 0
- MLT transport: 1, 0
- MNT transport: 1, 0
- NAGA transport: 1, 0
- SUC transport: 1, 0
- TRE transport: 1, 0
- 2PG transport: 1, 0
- 3PG transport: 1, 0
- AKG transport: 1, 1
- CIT transport: 1, 0
- FORMATE transport: 1, 0
- ICIT transport: 1, 0
- GLYCOLATE transport: 1, 0
- NO3 transport: 1, 4
- PI transport: 1, 1
- SLF transport: 1, 4
- DALA transport: 1, 0
- DGLU transport: 1, 0
- TRP transport: 1, 3
- DSER transport: 1, 0
- ORN transport: 1, 1
- PTRC transport: 1, 0
- SPRMD transport: 1, 0
- UREA transport: 1, 0
- CHOLINE transport: 1, 4
- ADN transport: 1, 0
- CYTD transport: 1, 0
- DA transport: 1, 0
- DC transport: 1, 0
- DG transport: 1, 0
- DT transport: 1, 0
- DU transport: 1, 0
- GSN transport: 1, 0
- URI transport: 1, 0
- CT transport: 1, 2
- XAN transport: 1, 1
- URA transport: 1, 3
- TR transport: 1, 7
- ETHA transport: 1, 0
- BETAINE transport: 1, 1
- BZ transport: 1, 0
- Glycolysis/Gluconeogensis/Butanoate metabolism: 1, 0
- Fatty acid biosynthesis             (nonanoic acid; c9:0): 1, 8
- Fatty acid biosynthesis             (decanoic acid; c10:0): 1, 8
- Fatty acid biosynthesis         (undecanoic acid; c11:0): 1, 8
- Fatty acid biosynthesis         (dodecanoic acid; c12:0): 1, 8
- Fatty acid biosynthesis           (tridecanoic acid; c13:0): 1, 8
- Fatty acid biosynthesis       (tetradecanoic acid; c14:0): 1, 8
- Fatty acid biosynthesis     (pentadecanoic acid; c15:0): 1, 8
- Fatty acid biosynthesis     (pentadecenoic acid; c15:1): 1, 8
- Fatty acid biosynthesis      (hexadecanoic acid; c16:0): 1, 8
- Fatty acid biosynthesis      (hexadecenoic acid; c16:1): 1, 8
- Fatty acid biosynthesis     (heptadecanoic acid; c17:0): 1, 8
- Fatty acid biosynthesis     (heptadecenoic acid; c17:1): 1, 8
- Fatty acid biosynthesis      (octadecanoic acid; c18:0): 1, 8
- Fatty acid biosynthesis      (octadecenoic acid; c18:1): 1, 8
- Fatty acid biosynthesis     (nonadecanoic acid; c19:0): 1, 8
- Fatty acid biosynthesis     (nonadecenoic acid; c19:1): 1, 8
- Fatty acid biosynthesis          (eicosanoic acid; c20:0): 1, 8
- Fatty acid metabolism           (decanoic acid; c10:0): 1, 24
- Fatty acid metabolism           (dodecanoic acid; c12:0): 1, 24
- Fatty acid metabolism        (tetradecanoic acid; c14:0): 1, 24
- Fatty acid metabolism      (pentadecanoic acid; c15:0): 1, 24
- Fatty acid metabolism       (hexadecanoic acid; c16:0): 1, 24
- Fatty acid metabolism       (hexadecenoic acid; c16:1): 1, 24
- Fatty acid metabolism       (heptadecanoic acid; c17:0): 1, 24
- Fatty acid metabolism       (heptadecenoic acid; c17:1): 1, 24
- Fatty acid metabolism        (octadecanoic acid; c18:0): 1, 24
- Fatty acid metabolism        (octadecenoic acid; c18:1): 1, 24
- Intracellular source/sink: 1, 0

Biomass reaction BIOMASS__3: 46 ATP C10H12N5O13P3 + 0.03 Cav c + 0.02 Lipids c + 0.005 Lps c + 0.027 Peptido + 0.04 Phospholipid c + 0.6 protein + 0.19 RNA c => 46 ADP C10H12N5O10P2 + Biomass: total + 46 Phosphate